One subsystem of GCA_002925905.1 (dienerlab/2026_strain_course), a genome-scale metabolic model of an organism or community that the file does not name: 7 reactions and 4 genes.

1. S-Adenosyl-L-methionine:uroporphyrin-III C-methyltransferase, EC 2.1.1.107
   2 S-Adenosyl-L-methionine + UroporphyrinogenIII ⇌ H+ + 2 S-Adenosyl-homocysteine + Precorrin 2  (cytosol)
   Genes: PRDB01000004_1_396 or PRDB01000020_1_48

2. S-adenosyl-L-methionine:precorrin-4 C11 methyltransferase, EC 2.1.1.133
   S-Adenosyl-L-methionine + Precorrin 4 ⇌ H+ + S-Adenosyl-homocysteine + Precorrin 5  (cytosol)
   Genes: PRDB01000015_1_171

3. precorrin-3B C17-methyltransferase, EC 2.1.1.272
   S-Adenosyl-L-methionine + Cobalt-precorrin 3 ⇌ S-Adenosyl-homocysteine + Cobalt-precorrin 4  (cytosol)

4. S-adenosyl-L-methionine:uroporphyrinogen-III C-methyltransferase, EC 2.1.1.107
   S-Adenosyl-L-methionine + UroporphyrinogenIII ⇌ H+ + S-Adenosyl-homocysteine + Precorrin 1  (cytosol)
   Genes: PRDB01000004_1_396 or PRDB01000020_1_48

5. S-adenosyl-L-methionine:precorrin-1 C-methyltransferase, EC 2.1.1.107
   S-Adenosyl-L-methionine + Precorrin 1 ⇌ S-Adenosyl-homocysteine + Precorrin 2  (cytosol)
   Genes: PRDB01000004_1_396 or PRDB01000020_1_48

6. cobalt-precorrin-4 methyltransferase, EC 2.1.1.133
   S-Adenosyl-L-methionine + Cobalt-precorrin 4 → H+ + S-Adenosyl-homocysteine + Cobalt-precorrin 5  (cytosol)
   Genes: PRDB01000015_1_171

7. rxn06887, EC 6.3.5.9
   2 H2O + 2 ATP + 2 L-Glutamine + Hydrogenobyrinate → 2 Phosphate + 2 H+ + 2 ADP + 2 L-Glutamate + Hydrogenobyrinate diamide  (cytosol)
   Genes: PRDB01000015_1_165

Genes: PRDB01000004_1_396, PRDB01000020_1_48, PRDB01000015_1_171, PRDB01000015_1_165

Subsystem: cob(II)yrinate a,c-diamide biosynthesis II (late cobalt incorporation)